One subsystem of EMBL GEMs Lactobacillus algidus DSM 15638, a genome-scale metabolic model of Lactobacillus algidus DSM 15638: 22 reactions and 24 genes.
The model file names no subsystems; reactions are grouped by the subsystem or pathway that their identifiers have in BiGG, VMH, KEGG or MetaCyc, so a group may be only a fragment of its pathway.

1. Phosphoribosylaminoimidazole carboxylase (mutase rxn), EC 5.4.99.18
   5-amino-1-(5-phospho-D-ribosyl)imidazole-4-carboxylate <-> 5-phosphoribosyl-5-carboxyaminoimidazole  (cytosol)
   Genes: purE or larB

2. Aspartate carbamoyltransferase, EC 2.1.3.2
   L-Aspartate + Carbamoyl phosphate -> N-Carbamoyl-L-aspartate + H+ + Phosphate  (cytosol)
   Genes: AC19D9_RS07760

3. Dihydroorotase, EC 3.5.2.3
   (S)-Dihydroorotate + H2O <-> N-Carbamoyl-L-aspartate + H+  (cytosol)
   Genes: AC19D9_RS07755

4. CTP synthase (glutamine), EC 6.3.4.2
   ATP + L-Glutamine + H2O + UTP -> ADP + CTP + L-Glutamate + 2 H+ + Phosphate  (cytosol)
   Genes: AC19D9_RS04285

5. Dihydoorotic acid dehydrogenase  irreversible, EC 1.3.99.11
   (S)-Dihydroorotate + O2 -> Hydrogen peroxide + Orotate  (cytosol)
   Genes: AC19D9_RS03005

6. Orotate phosphoribosyltransferase, EC 2.4.2.10
   Orotidine 5'-phosphate + Diphosphate <-> Orotate + 5-Phospho-alpha-D-ribose 1-diphosphate  (cytosol)
   Genes: pyrE

7. Glutamine phosphoribosyldiphosphate amidotransferase, EC 2.4.2.14
   L-Glutamine + H2O + 5-Phospho-alpha-D-ribose 1-diphosphate -> L-Glutamate + Diphosphate + 5-Phospho-beta-D-ribosylamine  (cytosol)
   Genes: purF

8. Phosphoribosylglycinamide synthase, EC 6.3.4.13
   ATP + Glycine + 5-Phospho-beta-D-ribosylamine <-> ADP + N1-(5-Phospho-D-ribosyl)glycinamide + H+ + Phosphate  (cytosol)
   Genes: purD

9. Phosphoribosylglycinamide formyltransferase, EC 2.1.2.2
   10-Formyltetrahydrofolate + N1-(5-Phospho-D-ribosyl)glycinamide <-> N2-Formyl-N1-(5-phospho-D-ribosyl)glycinamide + H+ + 5,6,7,8-Tetrahydrofolate  (cytosol)
   Genes: WP_057973513.1

10. Phosphoribosylaminoimidazolecarboxamide formyltransferase, EC 2.1.2.3
   10-Formyltetrahydrofolate + 5-Amino-1-(5-Phospho-D-ribosyl)imidazole-4-carboxamide <-> 5-Formamido-1-(5-phospho-D-ribosyl)imidazole-4-carboxamide + 5,6,7,8-Tetrahydrofolate  (cytosol)
   Genes: purH

11. Orotidine-5'-phosphate decarboxylase, EC 4.1.1.23
   H+ + Orotidine 5'-phosphate -> CO2 + UMP  (cytosol)
   Genes: pyrF

12. Phosphoribosylaminoimidazole synthase, EC 6.3.3.1
   ATP + 2-(Formamido)-N1-(5-phospho-D-ribosyl)acetamidine -> ADP + 5-amino-1-(5-phospho-D-ribosyl)imidazole + 2 H+ + Phosphate  (cytosol)
   Genes: purM

13. Phosphoribosylaminoimidazole carboxylase, EC 6.3.4.18
   5-amino-1-(5-phospho-D-ribosyl)imidazole + ATP + Bicarbonate -> 5-phosphoribosyl-5-carboxyaminoimidazole + ADP + H+ + Phosphate  (cytosol)
   Genes: purK or larB

14. Phosphoribosylaminoimidazolesuccinocarboxamide synthase, EC 6.3.2.6
   5-amino-1-(5-phospho-D-ribosyl)imidazole-4-carboxylate + L-Aspartate + ATP -> (S)-2-[5-Amino-1-(5-phospho-D-ribosyl)imidazole-4-carboxamido]succinate + ADP + H+ + Phosphate  (cytosol)
   Genes: purC

15. Adenylosuccinate lyase, EC 4.3.2.2
   (S)-2-[5-Amino-1-(5-phospho-D-ribosyl)imidazole-4-carboxamido]succinate <-> 5-Amino-1-(5-Phospho-D-ribosyl)imidazole-4-carboxamide + Fumarate  (cytosol)
   Genes: purB

16. Adenylsuccinate lyase, EC 4.3.2.2
   N6-(1,2-Dicarboxyethyl)-AMP <-> AMP + Fumarate  (cytosol)
   Genes: purB

17. Fumarate dependent DHORD, EC 1.3.98.1
   (S)-Dihydroorotate + Fumarate -> Orotate + Succinate  (cytosol)
   Genes: AC19D9_RS03005

18. Adenylosuccinate synthase, EC 6.3.4.4
   L-Aspartate + GTP + IMP -> N6-(1,2-Dicarboxyethyl)-AMP + GDP + 2 H+ + Phosphate  (cytosol)
   Genes: AC19D9_RS03735

19. Guanylate kinase  GMPdATP, EC 2.7.4.8
   DATP + GMP <-> DADP + GDP  (cytosol)
   Genes: gmk or AC19D9_RS02530

20. GMP reductase, EC 1.7.1.7
   GMP + 2 H+ + NADPH -> IMP + NADP+ + Ammonium  (cytosol)
   Genes: guaC

21. IMP dehydrogenase, EC 1.1.1.205
   H2O + IMP + NAD+ -> H+ + NADH + Xanthosine 5'-phosphate  (cytosol)
   Genes: guaB or AC19D9_RS01795

22. GMP synthase, EC 6.3.5.2
   ATP + L-Glutamine + H2O + Xanthosine 5'-phosphate -> AMP + L-Glutamate + GMP + 2 H+ + Diphosphate  (cytosol)
   Genes: mnmA or WP_057974312.1

Subsystem: Purine and Pyrimidine Biosynthesis